Peptide metabolism in Pseudomonas fragi B25
Subsystem of AGORA2 Pseudomonas fragi B25, a genome-scale metabolic model of Pseudomonas fragi B25, version 2.01. It holds 18 reactions and 5 genes.
Reactions are grouped by the subsystem they have in other AGORA2 strains.

1. Hydrolysis of L-alanyl-L-aspartate, EC 3.4.11.23
   L-alanyl-L-aspartate + H2O <-> L-alanine + L-aspartate  (cytoplasm)
   Genes: O5A_RS0114810 or O5A_RS0105000 or O5A_RS0114360 or O5A_RS0108405 or O5A_RS0110845 or O5A_RS0110845

2. Hydrolysis of L-alanyl-L-glutamine, EC 3.4.11.23
   L-alanyl-L-glutamine + H2O <-> L-alanine + L-glutamine  (cytoplasm)
   Genes: O5A_RS0105000 or O5A_RS0114810 or O5A_RS0114360 or O5A_RS0108405 or O5A_RS0110845 or O5A_RS0110845

3. Hydrolysis of L-alanyl-L-glutamate, EC 3.4.11.23
   L-alanyl-L-glutamate + H2O <-> L-alanine + L-glutamate  (cytoplasm)
   Genes: O5A_RS0114810 or O5A_RS0105000 or O5A_RS0114360 or O5A_RS0108405 or O5A_RS0110845 or O5A_RS0110845

4. Hydrolysis of L-alanylglycine, EC 3.4.11.23
   L-alanylglycine + H2O <-> L-alanine + Glycine  (cytoplasm)
   Genes: O5A_RS0114810 or O5A_RS0105000 or O5A_RS0114360 or O5A_RS0108405 or O5A_RS0110845 or O5A_RS0110845

5. Hydrolysis of L-alanyl-L-histidine, EC 3.4.11.23
   L-alanyl-L-histidine + H2O <-> L-alanine + L-histidine  (cytoplasm)
   Genes: O5A_RS0114810 or O5A_RS0105000 or O5A_RS0114360 or O5A_RS0108405 or O5A_RS0110845 or O5A_RS0110845

6. Hydrolysis of L-alanyl-L-leucine, EC 3.4.11.23
   L-alanyl-L-leucine + H2O <-> L-alanine + L-leucine  (cytoplasm)
   Genes: O5A_RS0105000 or O5A_RS0114810 or O5A_RS0114360 or O5A_RS0108405 or O5A_RS0110845 or O5A_RS0110845

7. Hydrolysis of L-alanyl-L-threonine, EC 3.4.11.23
   L-alanyl-L-threonine + H2O <-> L-alanine + L-threonine  (cytoplasm)
   Genes: O5A_RS0114810 or O5A_RS0105000 or O5A_RS0114360 or O5A_RS0108405 or O5A_RS0110845 or O5A_RS0110845

8. Hydrolysis of L-methionyl-L-alanine, EC 3.4.11.23
   H2O + L-methionyl-L-alanine <-> L-alanine + L-methionine  (cytoplasm)
   Genes: O5A_RS0105000 or O5A_RS0114810 or O5A_RS0114360 or O5A_RS0108405 or O5A_RS0110845 or O5A_RS0110845

9. Hydrolysis of Glycyl-L-methionine, EC 3.4.11.23
   Glycyl-L-methionine + H2O <-> Glycine + L-methionine  (cytoplasm)
   Genes: O5A_RS0105000 or O5A_RS0114810 or O5A_RS0114360 or O5A_RS0108405 or O5A_RS0110845 or O5A_RS0110845

10. Hydrolysis of Glycyl-L-asparagine, EC 3.4.11.23
   Glycyl-L-asparagine + H2O <-> L-asparagine + Glycine  (cytoplasm)
   Genes: O5A_RS0105000 or O5A_RS0114810 or O5A_RS0114360 or O5A_RS0108405 or O5A_RS0110845 or O5A_RS0110845

11. Hydrolysis of Glycyl-L-aspartate, EC 3.4.11.23
   Glycyl-L-aspartate + H2O <-> L-aspartate + Glycine  (cytoplasm)
   Genes: O5A_RS0105000 or O5A_RS0114810 or O5A_RS0114360 or O5A_RS0108405 or O5A_RS0110845 or O5A_RS0110845

12. Hydrolysis of Glycyl-L-glutamine, EC 3.4.11.23
   Glycyl-L-glutamine + H2O <-> L-glutamine + Glycine  (cytoplasm)
   Genes: O5A_RS0114810 or O5A_RS0105000 or O5A_RS0114360 or O5A_RS0108405 or O5A_RS0110845 or O5A_RS0110845

13. Hydrolysis of Glycyl-L-glutamate, EC 3.4.11.23
   Glycyl-L-glutamate + H2O <-> L-glutamate + Glycine  (cytoplasm)
   Genes: O5A_RS0105000 or O5A_RS0114810 or O5A_RS0114360 or O5A_RS0108405 or O5A_RS0110845 or O5A_RS0110845

14. Hydrolysis of Glycylleucine, EC 3.4.11.2
   Glycylleucine + H2O <-> Glycine + L-leucine  (cytoplasm)
   Genes: O5A_RS0114810 or O5A_RS0105000 or O5A_RS0114360 or O5A_RS0108405 or O5A_RS0110845 or O5A_RS0110845

15. Hydrolysis of Glycylphenylalanine, EC 3.4.11.2
   Glycylphenylalanine + H2O <-> Glycine + L-phenylalanine  (cytoplasm)
   Genes: O5A_RS0105000 or O5A_RS0114810 or O5A_RS0114360 or O5A_RS0108405 or O5A_RS0110845 or O5A_RS0110845

16. Hydrolysis of Prolylglycine, EC 3.4.13.18
   Glycylproline + H2O <-> Glycine + L-proline  (cytoplasm)
   Genes: O5A_RS0105000 or O5A_RS0114810 or O5A_RS0114360 or O5A_RS0108405 or O5A_RS0110845 or O5A_RS0110845

17. Hydrolysis of Glycyl-L-tyrosine, EC 3.4.11.23
   Glycyl-L-tyrosine + H2O <-> Glycine + L-tyrosine  (cytoplasm)
   Genes: O5A_RS0105000 or O5A_RS0114810 or O5A_RS0114360 or O5A_RS0108405 or O5A_RS0110845 or O5A_RS0110845

18. Gly-Cys aminopeptidase
   Gly-Cys + H2O -> L-cysteine + Glycine  (cytoplasm)
   Genes: O5A_RS0105000 or O5A_RS0114810 or O5A_RS0114360 or O5A_RS0108405 or O5A_RS0110845 or O5A_RS0110845

Genes: O5A_RS0114810, O5A_RS0105000, O5A_RS0114360, O5A_RS0108405, O5A_RS0110845